AGORA2 Salmonella enterica subsp enterica serovar Bareilly str 06 0784: Purine synthesis
Organism: Salmonella enterica subsp enterica serovar Bareilly str 06 0784
13 reactions and 14 genes.

reaction | equation | compartment | EC | gene rule | PMID
adenylsuccinate lyase | N6-(1,2-Dicarboxyethyl)-AMP <=> AMP + Fumarate | cytosol | 4.3.2.2 | (WP_000423763.1 or B386_RS0120355) or (B386_RS0120355 or WP_000423763.1) | -
adenylosuccinate lyase | (S)-2-[5-Amino-1-(5-phospho-D-ribosyl)imidazole-4-carboxamido]succinate <=> 5-Amino-1-(5-Phospho-D-ribosyl)imidazole-4-carboxamide + Fumarate | cytosol | 4.3.2.2 | (WP_000423763.1 or B386_RS0120355) or (WP_000423763.1 or B386_RS0120355) | -
Phosphoribosylaminoimidazolecarboxamide Formyltransferase | 10-Formyltetrahydrofolate + 5-Amino-1-(5-Phospho-D-ribosyl)imidazole-4-carboxamide <=> 5-Formamido-1-(5-phospho-D-ribosyl)imidazole-4-carboxamide + 5,6,7,8-Tetrahydrofolate | cytosol | 2.1.2.3 | 1212554.4.4190_12.peg | -
IMP Cyclohydrolase | H2O + IMP <=> 5-Formamido-1-(5-phospho-D-ribosyl)imidazole-4-carboxamide | cytosol | 2.1.2.3, 3.5.4.10 | 1212554.4.4190_12.peg | -
Glutamine Phosphoribosyldiphosphate Amidotransferase | L-glutamine + H2O + 5-Phospho-alpha-D-ribose 1-diphosphate => L-glutamate + Diphosphate + 5-Phospho-beta-D-ribosylamine | cytosol | 2.4.2.14 | 1212554.4.3757.peg | -
phosphoribosylglycinamide synthetase | ATP + Glycine + 5-Phospho-beta-D-ribosylamine => ADP + N1-(5-Phospho-D-ribosyl)glycinamide + H+ + phosphate | cytosol | 6.3.4.13 | 1212554.4.4191.peg | -
phosphoribosylglycinamide formyltransferase, irreversible | 10-Formyltetrahydrofolate + N1-(5-Phospho-D-ribosyl)glycinamide => N2-Formyl-N1-(5-phospho-D-ribosyl)glycinamide + H+ + 5,6,7,8-Tetrahydrofolate | cytosol | 2.1.2.2 | 1212554.4.2795_3.peg or 1212554.4.4143_4.peg | -
Phosphoribosylformylglycinamidine Synthase | ATP + N2-Formyl-N1-(5-phospho-D-ribosyl)glycinamide + L-glutamine + H2O => ADP + 2-(Formamido)-N1-(5-phospho-D-ribosyl)acetamidine + L-glutamate + H+ + phosphate | cytosol | 6.3.5.3 | 1212554.4.3967_5_6.peg or 1212554.4.3967_5_6.peg | -
phosphoribosylaminoimidazole synthase | ATP + 2-(Formamido)-N1-(5-phospho-D-ribosyl)acetamidine => ADP + 5-amino-1-(5-phospho-D-ribosyl)imidazole + 2 H+ + phosphate | cytosol | 6.3.3.1 | 1212554.4.2794_8.peg | -
Phosphoribosylaminoimidazole carboxylase | 5-amino-1-(5-phospho-D-ribosyl)imidazole + ATP + Bicarbonate => 5-amino-1-(5-phospho-D-ribosyl)imidazole-4-carboxylate + ADP + H+ + phosphate | cytosol | 4.1.1.21 | 1212554.4.4356_9.peg | -
phosphoribosylaminoimidazolesuccinocarboxamide synthase | 5-amino-1-(5-phospho-D-ribosyl)imidazole-4-carboxylate + L-aspartate + ATP => (S)-2-[5-Amino-1-(5-phospho-D-ribosyl)imidazole-4-carboxamido]succinate + ADP + H+ + phosphate | cytosol | 6.3.2.6 | 1212554.4.2778_10.peg | -
GAR transformylase-T | ATP + Formate + N1-(5-Phospho-D-ribosyl)glycinamide => ADP + N2-Formyl-N1-(5-phospho-D-ribosyl)glycinamide + H+ + phosphate | cytosol | 2.1.2.- | WP_000173433.1 or B386_RS0120185 | -
Insosine Kinase | ATP + Inosine => ADP + H+ + IMP | cytosol | 2.7.1.73 | B386_RS0101735 | -

Genes: WP_000423763.1, B386_RS0120355, 1212554.4.4190_12.peg, 1212554.4.4356_9.peg, 1212554.4.2795_3.peg, 1212554.4.4143_4.peg, WP_000173433.1, B386_RS0120185, 1212554.4.3757.peg, B386_RS0101735, 1212554.4.4191.peg, 1212554.4.2794_8.peg, 1212554.4.2778_10.peg, 1212554.4.3967_5_6.peg